blankName (saracardoso/Metabolic_Models): Carnitine shuttle (mitochondrial)
Organism: Homo sapiens
112 reactions and 8 genes.

1. MAR00161, EC 2.3.1.7
   CoA + O-butanoylcarnitine ⇌ butyryl-CoA + L-carnitine  (mitochondria)
   Genes: CRAT or CPT2
   Evidence: PMID 12133002, 4475632, 5810070

2. MAR00162
   L-carnitine [mitochondria] + L-octanoylcarnitine [cytosol] → L-carnitine [cytosol] + L-octanoylcarnitine [mitochondria]
   Genes: SLC25A20
   Evidence: PMID 14598172, 18406340, 6361812, 8132483, 1735445, 1988962, 2351134, 2355017, 7892212 Closed in the default model.

3. MAR00160
   L-carnitine [cytosol] + O-butanoylcarnitine [mitochondria] → L-carnitine [mitochondria] + O-butanoylcarnitine [cytosol]
   Genes: SLC25A20
   Evidence: PMID 14598172, 18406340, 6361812, 8132483, 1735445, 1988962, 2351134, 2355017, 7892212 Closed in the default model.

4. MAR02592
   L-carnitine [mitochondria] + O-acetylcarnitine [cytosol] → L-carnitine [cytosol] + O-acetylcarnitine [mitochondria]
   Genes: SLC25A20 or SLC25A29
   Evidence: PMID 14598172, 18406340, 6361812, 8132483, 1735445, 1988962, 2351134, 2355017, 7892212 Closed in the default model.

5. MAR02596
   L-carnitine [cytosol] + O-propanoylcarnitine [mitochondria] → L-carnitine [mitochondria] + O-propanoylcarnitine [cytosol]
   Genes: SLC25A20 or SLC25A29
   Evidence: PMID 14598172, 18406340, 6361812, 8132483, 1735445, 1988962, 2351134, 2355017, 7892212 Closed in the default model.

6. MAR02600
   L-carnitine [mitochondria] + malonyl-carnitin [cytosol] → L-carnitine [cytosol] + malonyl-carnitin [mitochondria]
   Genes: SLC22A9 or SLC22A1 or SLC25A20 or SLC25A29 or SLC22A4
   Evidence: PMID 14598172, 18406340, 6361812, 8132483, 1735445, 1988962, 2351134, 2355017, 7892212 Closed in the default model.

7. MAR02603
   dodecanoylcarnitine [mitochondria] + L-carnitine [cytosol] ⇌ dodecanoylcarnitine [cytosol] + L-carnitine [mitochondria]
   Genes: SLC22A9 or SLC22A1 or SLC25A20 or SLC25A29 or SLC22A4

8. MAR02604, EC 2.3.1.7
   CoA + dodecanoylcarnitine ⇌ lauroyl-CoA + L-carnitine  (mitochondria)
   Genes: CRAT or CPT2

9. MAR02609
   L-carnitine [cytosol] + tetradecanoylcarnitine [mitochondria] ⇌ L-carnitine [mitochondria] + tetradecanoylcarnitine [cytosol]
   Genes: SLC22A9 or SLC22A1 or SLC25A20 or SLC25A29 or SLC22A4

10. MAR02610, EC 2.3.1.7
   CoA + tetradecanoylcarnitine ⇌ L-carnitine + myristoyl-CoA  (mitochondria)
   Genes: CRAT or CPT2

11. MAR02613, EC 2.3.1.7
   (9E)-tetradecenoyl-CoA + L-carnitine → CoA + tetradecenoylcarnitine(5)  (mitochondria)
   Genes: CRAT or CPT2 Closed in the default model.

12. MAR02612
   L-carnitine [cytosol] + tetradecenoylcarnitine(5) [mitochondria] → L-carnitine [mitochondria] + tetradecenoylcarnitine(5) [cytosol]
   Genes: SLC22A9 or SLC22A1 or SLC25A20 or SLC25A29 or SLC22A4 Closed in the default model.

13. MAR02618, EC 2.3.1.7
   (7Z)-tetradecenoyl-CoA + L-carnitine → CoA + tetradecenoylcarnitine(7)  (mitochondria)
   Genes: CRAT or CPT2 Closed in the default model.

14. MAR02616
   L-carnitine [cytosol] + tetradecenoylcarnitine(7) [mitochondria] → L-carnitine [mitochondria] + tetradecenoylcarnitine(7) [cytosol]
   Genes: SLC22A9 or SLC22A1 or SLC25A20 or SLC25A29 or SLC22A4 Closed in the default model.

15. MAR02622, EC 2.3.1.7
   5-tetradecenoyl-CoA + L-carnitine → CoA + tetradecenoylcarnitine(9)  (mitochondria)
   Genes: CRAT or CPT2 Closed in the default model.

16. MAR02621
   L-carnitine [cytosol] + tetradecenoylcarnitine(9) [mitochondria] → L-carnitine [mitochondria] + tetradecenoylcarnitine(9) [cytosol]
   Genes: SLC22A9 or SLC22A1 or SLC25A20 or SLC25A29 or SLC22A4 Closed in the default model.

17. MAR02624
   L-carnitine [cytosol] + pentadecanoylcarnitine [mitochondria] ⇌ L-carnitine [mitochondria] + pentadecanoylcarnitine [cytosol]
   Genes: SLC22A9 or SLC22A1 or SLC25A20 or SLC25A29 or SLC22A4

18. MAR02625, EC 2.3.1.7
   CoA + pentadecanoylcarnitine ⇌ L-carnitine + pentadecanoyl-CoA  (mitochondria)
   Genes: CRAT or CPT2

19. MAR02629
   L-carnitine [cytosol] + L-palmitoylcarnitine [mitochondria] ⇌ L-carnitine [mitochondria] + L-palmitoylcarnitine [cytosol]
   Genes: SLC22A9 or SLC22A1 or SLC25A20 or SLC25A29 or SLC22A4
   Evidence: PMID 14598172, 18406340, 6361812, 8132483, 1735445, 1988962, 2351134, 2355017, 7892212, 9399886

20. MAR02630, EC 2.3.1.7
   CoA + L-palmitoylcarnitine ⇌ L-carnitine + palmitoyl-CoA  (mitochondria)
   Genes: CRAT or CPT2
   Evidence: PMID 1735445, 1988962, 2355017, 6361812, 7892212, 7711730

21. MAR02634
   hexadecenoylcarnitine(9) [mitochondria] + L-carnitine [cytosol] ⇌ hexadecenoylcarnitine(9) [cytosol] + L-carnitine [mitochondria]
   Genes: SLC22A9 or SLC22A1 or SLC25A20 or SLC25A29 or SLC22A4

22. MAR02635, EC 2.3.1.7
   7-hexadecenoyl-CoA + L-carnitine → CoA + hexadecenoylcarnitine(9)  (mitochondria)
   Genes: CRAT or CPT2 Closed in the default model.

23. MAR02644
   heptadecanoylcarnitine [mitochondria] + L-carnitine [cytosol] ⇌ heptadecanoylcarnitine [cytosol] + L-carnitine [mitochondria]
   Genes: SLC22A9 or SLC22A1 or SLC25A20 or SLC25A29 or SLC22A4

24. MAR02646, EC 2.3.1.7
   CoA + heptadecanoylcarnitine ⇌ heptadecanoyl-CoA + L-carnitine  (mitochondria)
   Genes: CRAT or CPT2

25. MAR02650, EC 2.3.1.7
   (10Z)-heptadecenoyl-CoA + L-carnitine → CoA + heptadecenoylcarnitine(7)  (mitochondria)
   Genes: CRAT or CPT2 Closed in the default model.

26. MAR02649
   heptadecenoylcarnitine(7) [mitochondria] + L-carnitine [cytosol] → heptadecenoylcarnitine(7) [cytosol] + L-carnitine [mitochondria]
   Genes: SLC22A9 or SLC22A1 or SLC25A20 or SLC25A29 or SLC22A4 Closed in the default model.

27. MAR02653, EC 2.3.1.7
   9-heptadecenoyl-CoA + L-carnitine → CoA + heptadecenoylcarnitine(8)  (mitochondria)
   Genes: CRAT or CPT2 Closed in the default model.

28. MAR02652
   heptadecenoylcarnitine(8) [mitochondria] + L-carnitine [cytosol] → heptadecenoylcarnitine(8) [cytosol] + L-carnitine [mitochondria]
   Genes: SLC22A9 or SLC22A1 or SLC25A20 or SLC25A29 or SLC22A4 Closed in the default model.

29. MAR02655
   L-carnitine [cytosol] + stearoylcarnitine [mitochondria] ⇌ L-carnitine [mitochondria] + stearoylcarnitine [cytosol]
   Genes: SLC22A9 or SLC22A1 or SLC25A20 or SLC25A29 or SLC22A4

30. MAR02656, EC 2.3.1.7
   CoA + stearoylcarnitine ⇌ L-carnitine + stearoyl-CoA  (mitochondria)
   Genes: CRAT or CPT2

31. MAR02659, EC 2.3.1.7
   (13Z)-octadecenoyl-CoA + L-carnitine → CoA + octadecenoylcarnitine(5)  (mitochondria)
   Genes: CRAT or CPT2 Closed in the default model.

32. MAR02658
   L-carnitine [cytosol] + octadecenoylcarnitine(5) [mitochondria] → L-carnitine [mitochondria] + octadecenoylcarnitine(5) [cytosol]
   Genes: SLC22A9 or SLC22A1 or SLC25A20 or SLC25A29 or SLC22A4 Closed in the default model.

33. MAR02667
   (9E)-octadecenoylcarnitine [cytosol] + L-carnitine [mitochondria] → (9E)-octadecenoylcarnitine [mitochondria] + L-carnitine [cytosol]
   Genes: SLC22A9 or SLC22A1 or SLC25A20 or SLC25A29 or SLC22A4 Closed in the default model.

34. MAR02606
   L-carnitine [cytosol] + tridecanoylcarnitine [mitochondria] → L-carnitine [mitochondria] + tridecanoylcarnitine [cytosol]
   Genes: SLC22A9 or SLC22A1 or SLC25A20 or SLC25A29 or SLC22A4 Closed in the default model.

35. MAR02668, EC 2.3.1.7
   (9E)-octadecenoyl-CoA + L-carnitine → (9E)-octadecenoylcarnitine + CoA  (mitochondria)
   Genes: CRAT or CPT2 Closed in the default model.

36. MAR02671, EC 2.3.1.7
   (7Z)-octadecenoyl-CoA + L-carnitine → CoA + octadecenoylcarnitine(11)  (mitochondria)
   Genes: CRAT or CPT2 Closed in the default model.

37. MAR02670
   L-carnitine [cytosol] + octadecenoylcarnitine(11) [mitochondria] → L-carnitine [mitochondria] + octadecenoylcarnitine(11) [cytosol]
   Genes: SLC22A9 or SLC22A1 or SLC25A20 or SLC25A29 or SLC22A4 Closed in the default model.

38. MAR02673
   (6Z,9Z)-octadecadienoylcarnitine [cytosol] + L-carnitine [mitochondria] ⇌ (6Z,9Z)-octadecadienoylcarnitine [mitochondria] + L-carnitine [cytosol]
   Genes: SLC22A9 or SLC22A1 or SLC25A20 or SLC25A29 or SLC22A4

39. MAR02674, EC 2.3.1.7
   (6Z,9Z)-octadecadienoyl-CoA + L-carnitine ⇌ (6Z,9Z)-octadecadienoylcarnitine + CoA  (mitochondria)
   Genes: CRAT or CPT2

40. MAR02638
   L-carnitine [cytosol] + palmitoleoyl-carnitine [mitochondria] → L-carnitine [mitochondria] + palmitoleoyl-carnitine [cytosol]
   Genes: SLC22A9 or SLC22A1 or SLC25A20 or SLC25A29 or SLC22A4
   Evidence: PMID 14598172, 18406340, 6361812, 8132483, 1735445, 1988962, 2351134, 2355017, 7892212 Closed in the default model.

41. MAR02679
   eicosanoylcarnitine [mitochondria] + L-carnitine [cytosol] ⇌ eicosanoylcarnitine [cytosol] + L-carnitine [mitochondria]
   Genes: SLC22A9 or SLC22A1 or SLC25A20 or SLC25A29 or SLC22A4

42. MAR02680, EC 2.3.1.7
   CoA + eicosanoylcarnitine ⇌ eicosanoyl-CoA + L-carnitine  (mitochondria)
   Genes: CRAT or CPT2

43. MAR02682
   eicosenoylcarnitine(7) [mitochondria] + L-carnitine [cytosol] ⇌ eicosenoylcarnitine(7) [cytosol] + L-carnitine [mitochondria]
   Genes: SLC22A9 or SLC22A1 or SLC25A20 or SLC25A29 or SLC22A4

44. MAR02683, EC 2.3.1.7
   (13Z)-eicosenoyl-CoA + L-carnitine ⇌ CoA + eicosenoylcarnitine(7)  (mitochondria)
   Genes: CRAT or CPT2

45. MAR02686, EC 2.3.1.7
   (11Z)-eicosenoyl-CoA + L-carnitine → CoA + eicosenoylcarnitine(9)  (mitochondria)
   Genes: CRAT or CPT2 Closed in the default model.

46. MAR02685
   eicosenoylcarnitine(9) [mitochondria] + L-carnitine [cytosol] → eicosenoylcarnitine(9) [cytosol] + L-carnitine [mitochondria]
   Genes: SLC22A9 or SLC22A1 or SLC25A20 or SLC25A29 or SLC22A4 Closed in the default model.

47. MAR02689, EC 2.3.1.7
   9-eicosenoyl-CoA + L-carnitine → CoA + eicosenoylcarnitine(11)  (mitochondria)
   Genes: CRAT or CPT2 Closed in the default model.

48. MAR02688
   eicosenoylcarnitine(11) [mitochondria] + L-carnitine [cytosol] → eicosenoylcarnitine(11) [cytosol] + L-carnitine [mitochondria]
   Genes: SLC22A9 or SLC22A1 or SLC25A20 or SLC25A29 or SLC22A4 Closed in the default model.

49. MAR02691
   (8Z,11Z)-eicosadienoylcarnitine [cytosol] + L-carnitine [mitochondria] → (8Z,11Z)-eicosadienoylcarnitine [mitochondria] + L-carnitine [cytosol]
   Genes: SLC22A9 or SLC22A1 or SLC25A20 or SLC25A29 or SLC22A4 Closed in the default model.

50. MAR02661
   L-carnitine [cytosol] + octadecenoylcarnitine(7) [mitochondria] → L-carnitine [mitochondria] + octadecenoylcarnitine(7) [cytosol]
   Genes: SLC22A9 or SLC22A1 or SLC25A20 or SLC25A29 or SLC22A4 Closed in the default model.

51. MAR02692, EC 2.3.1.7
   (8Z,11Z)-eicosadienoyl-CoA + L-carnitine → (8Z,11Z)-eicosadienoylcarnitine + CoA  (mitochondria)
   Genes: CRAT or CPT2 Closed in the default model.

52. MAR02695
   (5Z,8Z,11Z)-eicosatrienoylcarnitine [cytosol] + L-carnitine [mitochondria] → (5Z,8Z,11Z)-eicosatrienoylcarnitine [mitochondria] + L-carnitine [cytosol]
   Genes: SLC22A9 or SLC22A1 or SLC25A20 or SLC25A29 or SLC22A4 Closed in the default model.

53. MAR02664
   L-carnitine [cytosol] + L-oleoylcarnitine [mitochondria] → L-carnitine [mitochondria] + L-oleoylcarnitine [cytosol]
   Genes: SLC22A9 or SLC22A1 or SLC25A20 or SLC25A29 or SLC22A4
   Evidence: PMID 14598172, 18406340, 6361812, 8132483, 1735445, 1988962, 2351134, 2355017, 7892212 Closed in the default model.

54. MAR02697, EC 2.3.1.7
   (5Z,8Z,11Z)-eicosatrienoyl-CoA + L-carnitine → (5Z,8Z,11Z)-eicosatrienoylcarnitine + CoA  (mitochondria)
   Genes: CRAT or CPT2 Closed in the default model.

55. MAR02700
   heneicosanoylcarnitine [mitochondria] + L-carnitine [cytosol] ⇌ heneicosanoylcarnitine [cytosol] + L-carnitine [mitochondria]
   Genes: SLC22A9 or SLC22A1 or SLC25A20 or SLC25A29 or SLC22A4

56. MAR02701, EC 2.3.1.7
   CoA + heneicosanoylcarnitine ⇌ heneicosanoyl-CoA + L-carnitine  (mitochondria)
   Genes: CRAT or CPT2

57. MAR02703
   docosanoylcarnitine [mitochondria] + L-carnitine [cytosol] ⇌ docosanoylcarnitine [cytosol] + L-carnitine [mitochondria]
   Genes: SLC22A9 or SLC22A1 or SLC25A20 or SLC25A29 or SLC22A4

58. MAR02704, EC 2.3.1.7
   CoA + docosanoylcarnitine ⇌ docosanoyl-CoA + L-carnitine  (mitochondria)
   Genes: CRAT or CPT2

59. MAR02706
   docosenoylcarnitine [mitochondria] + L-carnitine [cytosol] ⇌ docosenoylcarnitine [cytosol] + L-carnitine [mitochondria]
   Genes: SLC22A9 or SLC22A1 or SLC25A20 or SLC25A29 or SLC22A4

60. MAR02707, EC 2.3.1.7
   (13Z)-docosenoyl-CoA + L-carnitine ⇌ CoA + docosenoylcarnitine  (mitochondria)
   Genes: CRAT or CPT2

61. MAR02710, EC 2.3.1.7
   (11Z)-docosenoyl-CoA + L-carnitine → CoA + docosenoylcarnitine(11)  (mitochondria)
   Genes: CRAT or CPT2 Closed in the default model.

62. MAR02709
   docosenoylcarnitine(11) [mitochondria] + L-carnitine [cytosol] → docosenoylcarnitine(11) [cytosol] + L-carnitine [mitochondria]
   Genes: SLC22A9 or SLC22A1 or SLC25A20 or SLC25A29 or SLC22A4 Closed in the default model.

63. MAR02712
   L-carnitine [cytosol] + octadecatrienoylcarnitine [mitochondria] ⇌ L-carnitine [mitochondria] + octadecatrienoylcarnitine [cytosol]
   Genes: SLC22A9 or SLC22A1 or SLC25A20 or SLC25A29 or SLC22A4

64. MAR02713, EC 2.3.1.7
   CoA + octadecatrienoylcarnitine ⇌ L-carnitine + linolenoyl-CoA  (mitochondria)
   Genes: CRAT or CPT2

65. MAR02715
   (6Z,9Z,12Z,15Z)-octadecatetraenoylcarnitine [cytosol] + L-carnitine [mitochondria] → (6Z,9Z,12Z,15Z)-octadecatetraenoylcarnitine [mitochondria] + L-carnitine [cytosol]
   Genes: SLC22A9 or SLC22A1 or SLC25A20 or SLC25A29 or SLC22A4 Closed in the default model.

66. MAR02676
   L-carnitine [cytosol] + nonadecanoylcarnitine [mitochondria] → L-carnitine [mitochondria] + nonadecanoylcarnitine [cytosol]
   Genes: SLC22A9 or SLC22A1 or SLC25A20 or SLC25A29 or SLC22A4 Closed in the default model.

67. MAR02716, EC 2.3.1.7
   (6Z,9Z,12Z,15Z)-octadecatetraenoyl-CoA + L-carnitine → (6Z,9Z,12Z,15Z)-octadecatetraenoylcarnitine + CoA  (mitochondria)
   Genes: CRAT or CPT2 Closed in the default model.

68. MAR02718
   (8Z,11Z,14Z,17Z)-eicosatetraenoylcarnitine [cytosol] + L-carnitine [mitochondria] ⇌ (8Z,11Z,14Z,17Z)-eicosatetraenoylcarnitine [mitochondria] + L-carnitine [cytosol]
   Genes: SLC22A9 or SLC22A1 or SLC25A20 or SLC25A29 or SLC22A4

69. MAR02719, EC 2.3.1.7
   (8Z,11Z,14Z,17Z)-eicosatetraenoyl-CoA + L-carnitine ⇌ (8Z,11Z,14Z,17Z)-eicosatetraenoylcarnitine + CoA  (mitochondria)
   Genes: CRAT or CPT2

70. MAR02731
   docosahexaenoylcarnitine [mitochondria] + L-carnitine [cytosol] ⇌ docosahexaenoylcarnitine [cytosol] + L-carnitine [mitochondria]
   Genes: SLC22A9 or SLC22A1 or SLC25A20 or SLC25A29 or SLC22A4

71. MAR02722
   (5Z,8Z,11Z,14Z,17Z)-eicosapentaenoylcarnitine [cytosol] + L-carnitine [mitochondria] → (5Z,8Z,11Z,14Z,17Z)-eicosapentaenoylcarnitine [mitochondria] + L-carnitine [cytosol]
   Genes: SLC22A9 or SLC22A1 or SLC25A20 or SLC25A29 or SLC22A4 Closed in the default model.

72. MAR02724, EC 2.3.1.7
   (5Z,8Z,11Z,14Z,17Z)-eicosapentaenoyl-CoA + L-carnitine ⇌ (5Z,8Z,11Z,14Z,17Z)-eicosapentaenoylcarnitine + CoA  (mitochondria)
   Genes: CRAT or CPT2

73. MAR02744
   L-carnitine [cytosol] + linoleic-carnitine [mitochondria] ⇌ L-carnitine [mitochondria] + linoleic-carnitine [cytosol]
   Genes: SLC22A9 or SLC22A1 or SLC25A20 or SLC25A29 or SLC22A4

74. MAR02727
   (7Z,10Z,13Z,16Z,19Z)-docosapentaenoylcarnitine [cytosol] + L-carnitine [mitochondria] → (7Z,10Z,13Z,16Z,19Z)-docosapentaenoylcarnitine [mitochondria] + L-carnitine [cytosol]
   Genes: SLC22A9 or SLC22A1 or SLC25A20 or SLC25A29 or SLC22A4 Closed in the default model.

75. MAR02748
   gamma-linolenoylcarnitine [mitochondria] + L-carnitine [cytosol] ⇌ gamma-linolenoylcarnitine [cytosol] + L-carnitine [mitochondria]
   Genes: SLC22A9 or SLC22A1 or SLC25A20 or SLC25A29 or SLC22A4

76. MAR02729, EC 2.3.1.7
   (7Z,10Z,13Z,16Z,19Z)-docosapentaenoyl-CoA + L-carnitine → (7Z,10Z,13Z,16Z,19Z)-docosapentaenoylcarnitine + CoA  (mitochondria)
   Genes: CRAT or CPT2 Closed in the default model.

77. MAR02732, EC 2.3.1.7
   (4Z,7Z,10Z,13Z,16Z,19Z)-docosahexaenoyl-CoA + L-carnitine ⇌ CoA + docosahexaenoylcarnitine  (mitochondria)
   Genes: CRAT or CPT2

78. MAR02734
   (11Z,14Z,17Z)-eicosatrienoylcarnitine [cytosol] + L-carnitine [mitochondria] → (11Z,14Z,17Z)-eicosatrienoylcarnitine [mitochondria] + L-carnitine [cytosol]
   Genes: SLC22A9 or SLC22A1 or SLC25A20 or SLC25A29 or SLC22A4 Closed in the default model.

79. MAR02753
   eicosatrienoylcarnitine [mitochondria] + L-carnitine [cytosol] ⇌ eicosatrienoylcarnitine [cytosol] + L-carnitine [mitochondria]
   Genes: SLC22A9 or SLC22A1 or SLC25A20 or SLC25A29 or SLC22A4

80. MAR02735, EC 2.3.1.7
   (11Z,14Z,17Z)-eicosatrienoyl-CoA + L-carnitine → (11Z,14Z,17Z)-eicosatrienoylcarnitine + CoA  (mitochondria)
   Genes: CRAT or CPT2 Closed in the default model.

81. MAR02737
   13,16,19-docosatrienoylcarnitine [cytosol] + L-carnitine [mitochondria] → 13,16,19-docosatrienoylcarnitine [mitochondria] + L-carnitine [cytosol]
   Genes: SLC22A9 or SLC22A1 or SLC25A20 or SLC25A29 or SLC22A4 Closed in the default model.

82. MAR02757
   arachidonyl-carnitine [mitochondria] + L-carnitine [cytosol] → arachidonyl-carnitine [cytosol] + L-carnitine [mitochondria]
   Genes: SLC22A9 or SLC22A1 or SLC25A20 or SLC25A29 or SLC22A4 Closed in the default model.

83. MAR02738, EC 2.3.1.7
   13,16,19-docosatrienoyl-CoA + L-carnitine → 13,16,19-docosatrienoylcarnitine + CoA  (mitochondria)
   Genes: CRAT or CPT2 Closed in the default model.

84. MAR02740
   10,13,16,19-docosatetraenoylcarnitine [cytosol] + L-carnitine [mitochondria] → 10,13,16,19-docosatetraenoylcarnitine [mitochondria] + L-carnitine [cytosol]
   Genes: SLC22A9 or SLC22A1 or SLC25A20 or SLC25A29 or SLC22A4 Closed in the default model.

85. MAR02760
   L-carnitine [cytosol] + ocosatetraenoylcarnitine [mitochondria] ⇌ L-carnitine [mitochondria] + ocosatetraenoylcarnitine [cytosol]
   Genes: SLC22A9 or SLC22A1 or SLC25A20 or SLC25A29 or SLC22A4

86. MAR02741, EC 2.3.1.7
   10,13,16,19-docosatetraenoyl-CoA + L-carnitine → 10,13,16,19-docosatetraenoylcarnitine + CoA  (mitochondria)
   Genes: CRAT or CPT2 Closed in the default model.

87. MAR02750, EC 2.3.1.7
   CoA + gamma-linolenoylcarnitine ⇌ gamma-linolenoyl-CoA + L-carnitine  (mitochondria)
   Genes: CRAT or CPT2

88. MAR02754, EC 2.3.1.7
   CoA + eicosatrienoylcarnitine ⇌ dihomo-gamma-linolenoyl-CoA + L-carnitine  (mitochondria)
   Genes: CRAT or CPT2

89. MAR02761, EC 2.3.1.7
   (7Z,10Z,13Z,16Z)-docosatetraenoyl-CoA + L-carnitine ⇌ CoA + ocosatetraenoylcarnitine  (mitochondria)
   Genes: CRAT or CPT2

90. MAR02764
   (4Z,7Z,10Z,13Z,16Z)-docosapentaenoylcarnitine [cytosol] + L-carnitine [mitochondria] ⇌ (4Z,7Z,10Z,13Z,16Z)-docosapentaenoylcarnitine [mitochondria] + L-carnitine [cytosol]
   Genes: SLC22A9 or SLC22A1 or SLC25A20 or SLC25A29 or SLC22A4

91. MAR02766, EC 2.3.1.7
   (4Z,7Z,10Z,13Z,16Z)-docosapentaenoyl-CoA + L-carnitine ⇌ (4Z,7Z,10Z,13Z,16Z)-docosapentaenoylcarnitine + CoA  (mitochondria)
   Genes: CRAT or CPT2

92. MAR02769
   eicosadienoylcarnitine [mitochondria] + L-carnitine [cytosol] → eicosadienoylcarnitine [cytosol] + L-carnitine [mitochondria]
   Genes: SLC22A9 or SLC22A1 or SLC25A20 or SLC25A29 or SLC22A4 Closed in the default model.

93. MAR02770, EC 2.3.1.7
   (11Z,14Z)-eicosadienoyl-CoA + L-carnitine → CoA + eicosadienoylcarnitine  (mitochondria)
   Genes: CRAT or CPT2 Closed in the default model.

94. MAR02772
   (13Z,16Z)-docosadienoylcarnitine [cytosol] + L-carnitine [mitochondria] → (13Z,16Z)-docosadienoylcarnitine [mitochondria] + L-carnitine [cytosol]
   Genes: SLC22A9 or SLC22A1 or SLC25A20 or SLC25A29 or SLC22A4 Closed in the default model.

95. MAR03520
   4,8-dimethylnonanoylcarnitine [cytosol] + L-carnitine [mitochondria] ⇌ 4,8-dimethylnonanoylcarnitine [mitochondria] + L-carnitine [cytosol]

96. MAR03519
   4(R),8-dimethyl-nonanoyl-CoA + L-carnitine ⇌ 4,8-dimethylnonanoylcarnitine + CoA  (mitochondria)

97. MAR02773, EC 2.3.1.7
   (13Z,16Z)-docosadienoyl-CoA + L-carnitine → (13Z,16Z)-docosadienoylcarnitine + CoA + H+  (mitochondria)
   Genes: CRAT or CPT2 Closed in the default model.

98. MAR02775
   10,13,16-docosatrienoylcarnitine [cytosol] + L-carnitine [mitochondria] → 10,13,16-docosatrienoylcarnitine [mitochondria] + L-carnitine [cytosol]
   Genes: SLC22A9 or SLC22A1 or SLC25A20 or SLC25A29 or SLC22A4 Closed in the default model.

99. MAR02776, EC 2.3.1.7
   10,13,16-docosatrienoyl-CoA + L-carnitine → 10,13,16-docosatrienoylcarnitine + CoA  (mitochondria)
   Genes: CRAT or CPT2 Closed in the default model.

100. MAR08417
   2(S),6-dimethyl-heptanoyl-CoA + L-carnitine ⇌ 2,6-dimethylheptanoyl-carnitine + CoA  (mitochondria)

101. MAR08418
   2,6-dimethylheptanoyl-carnitine [cytosol] + L-carnitine [mitochondria] → 2,6-dimethylheptanoyl-carnitine [mitochondria] + L-carnitine [cytosol] Closed in the default model.

102. MAR02601, EC 2.3.1.7
   CoA + malonyl-carnitin → L-carnitine + malonyl-CoA  (mitochondria)
   Genes: CRAT or CPT2
   Evidence: PMID 1735445, 1988962, 2355017, 6361812, 7892212 Closed in the default model.

103. MAR02593, EC 2.3.1.7
   CoA + O-acetylcarnitine → acetyl-CoA + L-carnitine  (mitochondria)
   Genes: CRAT or CPT2
   Evidence: PMID 14598172, 2351134, 6361812, 8132483 Closed in the default model.

104. MAR00163, EC 2.3.1.137
   CoA + L-octanoylcarnitine → L-carnitine + octanoyl-CoA  (mitochondria)
   Genes: CROT
   Evidence: PMID 1735445, 1988962, 2355017, 6361812, 7892212 Closed in the default model.

105. MAR02598, EC 2.3.1.7
   CoA + O-propanoylcarnitine → L-carnitine + propanoyl-CoA  (mitochondria)
   Genes: CRAT or CPT2
   Evidence: PMID 12133002, 4475632, 5810070 Closed in the default model.

106. MAR02607, EC 2.3.1.7
   CoA + tridecanoylcarnitine → L-carnitine + tridecanoyl-CoA  (mitochondria)
   Genes: CRAT or CPT2 Closed in the default model.

107. MAR02640, EC 2.3.1.7
   CoA + palmitoleoyl-carnitine → L-carnitine + palmitoleoyl-CoA  (mitochondria)
   Genes: CRAT or CPT2
   Evidence: PMID 1735445, 1988962, 2355017, 6361812, 7892212 Closed in the default model.

108. MAR02662, EC 2.3.1.7
   CoA + octadecenoylcarnitine(7) → cis-vaccenoyl-CoA + L-carnitine  (mitochondria)
   Genes: CRAT or CPT2 Closed in the default model.

109. MAR02665, EC 2.3.1.7
   CoA + L-oleoylcarnitine → L-carnitine + oleoyl-CoA  (mitochondria)
   Genes: CRAT or CPT2
   Evidence: PMID 1735445, 1988962, 2355017, 6361812, 7892212 Closed in the default model.

110. MAR02677, EC 2.3.1.7
   CoA + nonadecanoylcarnitine → L-carnitine + nonadecanoyl-CoA  (mitochondria)
   Genes: CRAT or CPT2 Closed in the default model.

111. MAR02745, EC 2.3.1.7
   CoA + linoleic-carnitine → L-carnitine + linoleoyl-CoA  (mitochondria)
   Genes: CRAT or CPT2

112. MAR02758, EC 2.3.1.7
   arachidonyl-carnitine + CoA → arachidonyl-CoA + L-carnitine  (mitochondria)
   Genes: CRAT or CPT2 Closed in the default model.

Genes: SLC25A20, CRAT, CPT2, CROT, SLC25A29, SLC22A9, SLC22A1, SLC22A4